A KEGG organism pathway
Organism: Bifidobacterium longum BXY01 (Prokaryotes > Bacteria > Actinomycetota > Bifidobacterium)
Projected from a reference pathway through KEGG orthologs, so not all of it need apply to this organism.

[Reactions]
L-Selenocysteine => L-Alanine + Hydrogen selenide. L-Selenocysteine + Reduced acceptor <=> Hydrogen selenide + L-Alanine + Acceptor (R03599, EC 4.4.1.16). Catalysed by cysteine desulfurase / selenocysteine lyase: GS08_04565.
L-Selenocysteine => L-Selenocystathionine. O-Phosphorylhomoserine + L-Selenocysteine <=> L-Selenocystathionine + Orthophosphate (R04944, EC 2.5.1.48). Catalysed by cystathionine gamma-synthase: GS08_02785.
L-Selenocystathionine => Selenohomocysteine. L-Selenocystathionine + H2O <=> Selenohomocysteine + Ammonia + Pyruvate (R04941, EC 4.4.1.13). Catalysed by cysteine-S-conjugate beta-lyase: GS08_07255; cysteine-S-conjugate beta-lyase: GS08_09590, GS08_07875.
Selenohomocysteine => L-Selenomethionine. Selenohomocysteine + 5-Methyltetrahydropteroyltri-L-glutamate <=> L-Selenomethionine + Tetrahydropteroyltri-L-glutamate (R09365, EC 2.1.1.14). Catalysed by 5-methyltetrahydropteroyltriglutamate--homocysteine methyltransferase: GS08_04915.
L-Selenomethionine => Selenomethionyl-tRNA(Met). ATP + L-Selenomethionine + tRNA(Met) <=> AMP + Diphosphate + Selenomethionyl-tRNA(Met) (R04773, EC 6.1.1.10). Catalysed by methionyl-tRNA synthetase: GS08_10075.
L-Selenocysteine => L-Selenocystathionine. O-Succinyl-L-homoserine + L-Selenocysteine <=> L-Selenocystathionine + Succinate (R04946, EC 2.5.1.48). Catalysed by cystathionine gamma-synthase: GS08_02785.
Selenite => Hydrogen selenide. Hydrogen selenide + 3 NADP+ + 3 H2O <=> Selenite + 3 NADPH + 5 H+ (R03596, EC 1.8.1.9). Catalysed by thioredoxin reductase (NADPH): GS08_00155, GS08_10555.
Methylselenic acid => Methaneselenol. 2 NADPH + 2 H+ + Methylselenic acid <=> 2 NADP+ + 2 H2O + Methaneselenol (R09372, EC 1.8.1.9). Catalysed by thioredoxin reductase (NADPH): GS08_00155, GS08_10555.

Name of this pathway: Selenocompound metabolism - Bifidobacterium longum BXY01
KEGG pathway blx00450
Class: Metabolism > Metabolism of other amino acids
